One subsystem of pair7_40-310REF (csiro/PLUM), a genome-scale metabolic model of Pseudomonas aeruginosa PAO1: 5 reactions.
The model file names no subsystems; reactions are grouped by the subsystem or pathway that their identifiers have in BiGG, VMH, KEGG or MetaCyc, so a group may be only a fragment of its pathway.

- 3-Oxotetradecanoyl-CoA + H+ + Nicotinamide adenine dinucleotide phosphate - reduced -> (R)-3-hydroxytetradecanoyl-coa + Nicotinamide adenine dinucleotide phosphate in the cytosol. 3R  3 Hydroxyacyl CoANADP oxidoreductase (EC 1.1.1.36), no gene assigned.
- 3 hydroxynonanoic acid + ATP + Coenzyme A -> 3 Hydroxynonanoyl CoA + AMP + Diphosphate in the cytosol. R 3 Hydroxyacid Acyl CoA Synthetase  C90, no gene assigned.
- 3 Hydroxyphenylpentanoyl CoA -> Phenyl pent 2 enoyl CoA + H2O in the cytosol. 3 hydroxyacyl Coa dehydratase   3R  3 hydroxyphenylpentanoyl CoA, no gene assigned.
- C40 Medium chain length phenyl Polyhydroxyalkanoate + H2O -> Pre existent Polyhydroxyalkanoate granule + 3 Hydroxyphenylbutanoic acid + H+ in the cytosol. Poly 3 hydroxyalkanoate depolymerase  Phenyl C40, no gene assigned.
- 3 hydroxy 6Z dodedecenyl CoA + Pre existent Polyhydroxyalkanoate granule -> C121d5 Medium chain length Polyhydroxyalkanoate + Coenzyme A in the cytosol. Poly  3 hydroxyalkanoate  polymerase, no gene assigned.

Subsystem: PHAs Metabolism